Cardiolipin Biosynthesis CL(14:1(9Z)/18:1(9Z)/18:3(9Z,12Z,15Z)/20:4(5Z,8Z,11Z,14Z)) (SMP0097474, PW098497)

Organism: Drosophila melanogaster
Category: Metabolite Pathway / Metabolic

Reactions and transport
1. NADH + Dihydroxyacetone phosphate + Hydrogen Ion => NAD + Glycerol 3-phosphate; catalyst: Glycerol-3-phosphate dehydrogenase [NAD(+)], cytoplasmic (Gpdh)
2. Myristoleoyl-CoA + Glycerol 3-phosphate => Coenzyme A + LPA(14:1(9Z)/0:0); catalyst: BcDNA.GH07066 (mino)
3. Oleoyl-CoA + LPA(14:1(9Z)/0:0) => Coenzyme A + PA(14:1(9Z)/18:1(9Z)); catalyst: 1-acyl-sn-glycerol-3-phosphate acyltransferase (Agpat1)
4. Transport: PA(14:1(9Z)/18:1(9Z)) [Mitochondrial Outer Membrane] => PA(14:1(9Z)/18:1(9Z)) [Mitochondrial Inner Membrane]
5. Cytidine triphosphate + PA(14:1(9Z)/18:1(9Z)) => CDP-DG(14:1(9Z)/18:1(9Z)) + Pyrophosphate; catalyst: Phosphatidate cytidylyltransferase (CdsA-RA); EC 2.7.7.41
6. CDP-DG(14:1(9Z)/18:1(9Z)) + Glycerol 3-phosphate => Cytidine monophosphate + PGP(14:1(9Z)/18:1(9Z)); catalyst: CDP-diacylglycerol--glycerol-3-phosphate 3-phosphatidyltransferase (PL D); EC 2.7.8.5
7. Water + PGP(14:1(9Z)/18:1(9Z)) => PG(14:1(9Z)/18:1(9Z)) + Phosphate; catalyst: Phosphatidylglycerophosphatase and protein-tyrosine phosphatase 1 (PTPMT1)
8. CDP-DG(18:3(9Z,12Z,15Z)/20:4(5Z,8Z,11Z,14Z)) + PG(14:1(9Z)/18:1(9Z)) => Cytidine monophosphate + CL(14:1(9Z)/18:1(9Z)/18:3(9Z,12Z,15Z)/20:4(5Z,8Z,11Z,14Z)); catalyst: Probable cardiolipin synthase (CMP-forming) (CLS)

Linked pathways
Glycolysis via Dihydroxyacetone phosphate

Proteins
Phosphatidate cytidylyltransferase (CdsA-RA, B6IDT4); BcDNA.GH07066 (mino, Q9Y137); 1-acyl-sn-glycerol-3-phosphate acyltransferase (Agpat1, Q9VYJ4); Glycerol-3-phosphate dehydrogenase [NAD(+)], cytoplasmic (Gpdh, Q9VML0); CDP-diacylglycerol--glycerol-3-phosphate 3-phosphatidyltransferase (PL D, Q9VE36); Phosphatidylglycerophosphatase and protein-tyrosine phosphatase 1 (PTPMT1, Q9VCI6); Probable cardiolipin synthase (CMP-forming) (CLS, Q9VBN4)

Metabolites
CDP-DG(14:1(9Z)/18:1(9Z)); CDP-DG(18:3(9Z,12Z,15Z)/20:4(5Z,8Z,11Z,14Z)); CL(14:1(9Z)/18:1(9Z)/18:3(9Z,12Z,15Z)/20:4(5Z,8Z,11Z,14Z)); Coenzyme A; Cytidine monophosphate; Cytidine triphosphate; Dihydroxyacetone phosphate; Glycerol 3-phosphate; Hydrogen Ion; LPA(14:1(9Z)/0:0); Myristoleoyl-CoA; NAD; NADH; Oleoyl-CoA; PA(14:1(9Z)/18:1(9Z)); PG(14:1(9Z)/18:1(9Z)); PGP(14:1(9Z)/18:1(9Z)); Phosphate; Pyrophosphate; Water

Description
Cardiolipin (CL) is an important component of the inner mitochondrial membrane where it constitutes about 20% of the total lipid composition. It is essential for the optimal function of numerous enzymes that are involved in mitochondrial energy metabolism (Wikipedia). Cardiolipin biosynthesis occurs mainly in the mitochondria, but there also exists an alternative synthesis route for CDP-diacylglycerol that takes place in the endoplasmic reticulum. This second route may supplement this pathway. All membrane-localized enzymes are coloured dark green in the image. First, dihydroxyacetone phosphate (or glycerone phosphate) from glycolysis is used by the cytosolic enzyme glycerol-3-phosphate dehydrogenase [NAD(+)] to synthesize sn-glycerol 3-phosphate. Second, the mitochondrial outer membrane enzyme glycerol-3-phosphate acyltransferase esterifies an acyl-group to the sn-1 position of sn-glycerol 3-phosphate to form 1-acyl-sn-glycerol 3-phosphate (lysophosphatidic acid or LPA). Third, the enzyme 1-acyl-sn-glycerol-3-phosphate acyltransferase converts LPA into phosphatidic acid (PA or 1,2-diacyl-sn-glycerol 3-phosphate) by esterifying an acyl-group to the sn-2 position of the glycerol backbone. PA is then transferred to the inner mitochondrial membrane to continue cardiolipin synthesis. Fourth, magnesium-dependent phosphatidate cytidylyltransferase catalyzes the conversion of PA into CDP-diacylglycerol. Fifth, CDP-diacylglycerol--glycerol-3-phosphate 3-phosphatidyltransferase synthesizes phosphatidylglycerophosphate (PGP). Sixth, phosphatidylglycerophosphatase and protein-tyrosine phosphatase dephosphorylates PGP to form phosphatidylglycerol (PG). Last, cardiolipin synthase catalyzes the synthesis of cardiolipin by transferring a phosphatidyl group from a second CDP-diacylglycerol to PG. It requires a divalent metal cation cofactor.

References
PMID 21676256, PMID 22409430, PMID 21985965, PMID 10731132, PMID 12537568, PMID 12537572